One subsystem of AGORA2 Lactobacillus casei A2 362, a genome-scale metabolic model of Lactobacillus casei A2 362, version 2.01: 132 reactions and 52 genes (part 2 of 2).
Reactions are grouped by the subsystem they have in other AGORA2 strains.

70. anteisoheptadecanoyl-1-acylglycerol-3-phosphate O-acyltransferase, EC 2.3.1.51
   1-anteisoheptadecanoyl-sn-glycerol 3-phosphate (14-methyl-hexadecanoyl, anteiso-C17) + fa12coa,Anteiso-C17:0 CoA Anteisoheptadecanoyl-CoA -> Coenzyme A + 1,2-dianteisoheptadecanoyl-sn-glycerol 3-phosphate (14-methyl-hexadecanoyl, anteiso-C17)  (cytoplasm)
   Genes: LCA2362_RS0105310 or WP_003575293.1 or WP_003569724.1
   MetaNetX MNXR28671

71. anteisoheptadecanoyl-phosphatidate cytidylyltransferase, EC 2.7.7.41
   CTP + proton + 1,2-dianteisoheptadecanoyl-sn-glycerol 3-phosphate (14-methyl-hexadecanoyl, anteiso-C17) -> CDP-1,2-dianteisoheptadecanoylglycerol (14-methyl-hexadecanoyl, anteiso-C17) + Diphosphate  (cytoplasm)
   Genes: LCA2362_RS0108330 or WP_003565800.1
   MetaNetX MNXR80502

72. anteisoheptadecanoyl-CDPdiacylglycerolsn-glycerol-3-phosphate 3-phosphatidyltransferase, EC 2.7.8.5
   CDP-1,2-dianteisoheptadecanoylglycerol (14-methyl-hexadecanoyl, anteiso-C17) + Glycerol 3-phosphate -> CMP + proton + Phosphatidylglycerophosphate (14-methyl-hexadecanoyl, anteiso-C17)  (cytoplasm)
   Genes: LCA2362_RS0106380 or WP_003569518.1
   MetaNetX MNXR28717

73. anteisoheptadecanoyl-Phosphatidylglycerophosphate phosphohydrolase, EC 3.1.3.27
   Water + Phosphatidylglycerophosphate (14-methyl-hexadecanoyl, anteiso-C17) -> Phosphatidylglycerol (14-methyl-hexadecanoyl, anteiso-C17) + hydrogenphosphate  (cytoplasm)
   Genes: WP_003566812.1
   MetaNetX MNXR28723

74. anteisoheptadecanoyl-CDPdiacylglycerol-serine O-phosphatidyltransferase, EC 2.7.8.8
   CDP-1,2-dianteisoheptadecanoylglycerol (14-methyl-hexadecanoyl, anteiso-C17) + L-serine -> CMP + proton + Phosphatidylserine (14-methyl-hexadecanoyl, anteiso-C17)  (cytoplasm)
   MetaNetX MNXR28684

75. anteisoheptadecanoyl-phosphatidylserine decarboxylase, EC 4.1.1.65
   proton + Phosphatidylserine (14-methyl-hexadecanoyl, anteiso-C17) -> Carbon dioxide + Phosphatidylethanolamine (14-methyl-hexadecanoyl, anteiso-C17)  (cytoplasm)
   MetaNetX MNXR28690

76. isotetradecanoyl-glycerol-3-phosphate O-acyltransferase, EC 2.3.1.15
   Glycerol 3-phosphate + proton + fa1coa,Iso-C14:0 CoA Isotetradecanoyl-CoA -> 1-isotetradecanoyl-sn-glycerol 3-phosphate (12-methyl-tridecanoyl, iso-C14) + Coenzyme A  (cytoplasm)
   Genes: WP_003565428.1 or (LCA2362_RS0101745 and LCA2362_RS0105435)
   MetaNetX MNXR28664

77. isotetradecanoyl-1-acylglycerol-3-phosphate O-acyltransferase, EC 2.3.1.51
   1-isotetradecanoyl-sn-glycerol 3-phosphate (12-methyl-tridecanoyl, iso-C14) + fa1coa,Iso-C14:0 CoA Isotetradecanoyl-CoA -> Coenzyme A + proton + 1,2-diisotetradecanoyl-sn-glycerol 3-phosphate (12-methyl-tridecanoyl, iso-C14)  (cytoplasm)
   Genes: WP_003575293.1 or WP_003569724.1 or LCA2362_RS0105310
   MetaNetX MNXR28673

78. isotetradecanoyl-phosphatidate cytidylyltransferase, EC 2.7.7.41
   CTP + proton + 1,2-diisotetradecanoyl-sn-glycerol 3-phosphate (12-methyl-tridecanoyl, iso-C14) -> CDP-1,2-diisotetradecanoylglycerol (12-methyl-tridecanoyl, iso-C14) + Diphosphate  (cytoplasm)
   Genes: WP_003565800.1 or LCA2362_RS0108330
   MetaNetX MNXR80503

79. isotetradecanoyl-CDPdiacylglycerolsn-glycerol-3-phosphate 3-phosphatidyltransferase, EC 2.7.8.5
   CDP-1,2-diisotetradecanoylglycerol (12-methyl-tridecanoyl, iso-C14) + Glycerol 3-phosphate -> CMP + proton + Phosphatidylglycerophosphate (12-methyltridecanoyl, iso-C14)  (cytoplasm)
   Genes: WP_003569518.1 or LCA2362_RS0106380
   MetaNetX MNXR28718

80. isotetradecanoyl-Phosphatidylglycerophosphate phosphohydrolase, EC 3.1.3.27
   Water + Phosphatidylglycerophosphate (12-methyltridecanoyl, iso-C14) -> Phosphatidylglycerol (12-methyltridecanoyl, iso-C14) + hydrogenphosphate  (cytoplasm)
   Genes: WP_003566812.1
   MetaNetX MNXR28724

81. isopentadecanoyl-glycerol-3-phosphate O-acyltransferase, EC 2.3.1.15
   Glycerol 3-phosphate + proton + fa3coa,Iso-C15:0 CoA Isopentadecanoyl-CoA -> 1-isopentadecanoyl-sn-glycerol 3-phosphate (13-methyl-tetradecanoyl, iso-C15) + Coenzyme A  (cytoplasm)
   Genes: WP_003565428.1 or (LCA2362_RS0105435 and LCA2362_RS0101745)
   MetaNetX MNXR28665

82. isopentadecanoyl-1-acylglycerol-3-phosphate O-acyltransferase, EC 2.3.1.51
   1-isopentadecanoyl-sn-glycerol 3-phosphate (13-methyl-tetradecanoyl, iso-C15) + fa3coa,Iso-C15:0 CoA Isopentadecanoyl-CoA -> Coenzyme A + proton + 1,2-diisopentadecanoyl-sn-glycerol 3-phosphate (13-methyl-tetradecanoyl, iso-C15)  (cytoplasm)
   Genes: WP_003569724.1 or WP_003575293.1 or LCA2362_RS0105310
   MetaNetX MNXR28674

83. isopentadecanoyl-phosphatidate cytidylyltransferase, EC 2.7.7.41
   CTP + proton + 1,2-diisopentadecanoyl-sn-glycerol 3-phosphate (13-methyl-tetradecanoyl, iso-C15) -> CDP-1,2-diisopentadecanoylglycerol (13-methyl-tetradecanoyl, iso-C15) + Diphosphate  (cytoplasm)
   Genes: WP_003565800.1 or LCA2362_RS0108330
   MetaNetX MNXR80504

84. isopentadecanoyl-CDPdiacylglycerolsn-glycerol-3-phosphate 3-phosphatidyltransferase, EC 2.7.8.5
   CDP-1,2-diisopentadecanoylglycerol (13-methyl-tetradecanoyl, iso-C15) + Glycerol 3-phosphate -> CMP + proton + Phosphatidylglycerophosphate (13-methyltetradecanoyl, iso-C15)  (cytoplasm)
   Genes: LCA2362_RS0106380 or WP_003569518.1
   MetaNetX MNXR28719

85. isopentadecanoyl-Phosphatidylglycerophosphate phosphohydrolase, EC 3.1.3.27
   Water + Phosphatidylglycerophosphate (13-methyltetradecanoyl, iso-C15) -> Phosphatidylglycerol (13-methyltetradecanoyl, iso-C15) + hydrogenphosphate  (cytoplasm)
   Genes: WP_003566812.1
   MetaNetX MNXR28725

86. isohexadecanoyl-glycerol-3-phosphate O-acyltransferase, EC 2.3.1.15
   Glycerol 3-phosphate + proton + fa6coa,Iso-C16:0 CoA Isohexadecanoyl-CoA -> 1-isohexadecanoyl-sn-glycerol 3-phosphate (14-methyl-pentadecanoyl, iso-C16) + Coenzyme A  (cytoplasm)
   Genes: WP_003565428.1 or (LCA2362_RS0105435 and LCA2362_RS0101745)
   MetaNetX MNXR28667

87. isohexadecanoyl-1-acylglycerol-3-phosphate O-acyltransferase, EC 2.3.1.51
   1-isohexadecanoyl-sn-glycerol 3-phosphate (14-methyl-pentadecanoyl, iso-C16) + fa6coa,Iso-C16:0 CoA Isohexadecanoyl-CoA -> Coenzyme A + proton + 1,2-diisohexadecanoyl-sn-glycerol 3-phosphate (14-methyl-pentadecanoyl, iso-C16)  (cytoplasm)
   Genes: LCA2362_RS0105310 or WP_003569724.1 or WP_003575293.1
   MetaNetX MNXR28676

88. isohexadecanoyl-phosphatidate cytidylyltransferase, EC 2.7.7.41
   CTP + proton + 1,2-diisohexadecanoyl-sn-glycerol 3-phosphate (14-methyl-pentadecanoyl, iso-C16) -> CDP-1,2-diisohexadecanoylglycerol (14-methyl-pentadecanoyl, iso-C16) + Diphosphate  (cytoplasm)
   Genes: WP_003565800.1 or LCA2362_RS0108330
   MetaNetX MNXR80506

89. isohexadecanoyl-CDPdiacylglycerolsn-glycerol-3-phosphate 3-phosphatidyltransferase, EC 2.7.8.5
   CDP-1,2-diisohexadecanoylglycerol (14-methyl-pentadecanoyl, iso-C16) + Glycerol 3-phosphate -> CMP + proton + Phosphatidylglycerophosphate (14-methylpentadecanoyl, iso-C16)  (cytoplasm)
   Genes: WP_003569518.1 or LCA2362_RS0106380
   MetaNetX MNXR28721

90. isohexadecanoyl-Phosphatidylglycerophosphate phosphohydrolase, EC 3.1.3.27
   Water + Phosphatidylglycerophosphate (14-methylpentadecanoyl, iso-C16) -> Phosphatidylglycerol (14-methylpentadecanoyl, iso-C16) + hydrogenphosphate  (cytoplasm)
   Genes: WP_003566812.1
   MetaNetX MNXR28727

91. isoheptadecanoyl-glycerol-3-phosphate O-acyltransferase, EC 2.3.1.15
   Glycerol 3-phosphate + fa11coa, Iso-C17:0 CoA Isoheptadecanoyl-CoA -> 1-isoheptadecanoyl-sn-glycerol 3-phosphate (15-methyl-hexadecanoyl, iso-C17) + Coenzyme A  (cytoplasm)
   Genes: WP_003565428.1 or (LCA2362_RS0105435 and LCA2362_RS0101745)
   MetaNetX MNXR28662

92. isoheptadecanoyl-1-acylglycerol-3-phosphate O-acyltransferase, EC 2.3.1.51
   1-isoheptadecanoyl-sn-glycerol 3-phosphate (15-methyl-hexadecanoyl, iso-C17) + fa11coa, Iso-C17:0 CoA Isoheptadecanoyl-CoA -> Coenzyme A + 1,2-diisoheptadecanoyl-sn-glycerol 3-phosphate (15-methyl-hexadecanoyl, iso-C17)  (cytoplasm)
   Genes: LCA2362_RS0105310 or WP_003569724.1 or WP_003575293.1
   MetaNetX MNXR28672

93. isoheptadecanoyl-phosphatidate cytidylyltransferase, EC 2.7.7.41
   CTP + proton + 1,2-diisoheptadecanoyl-sn-glycerol 3-phosphate (15-methyl-hexadecanoyl, iso-C17) -> CDP-1,2-diisoheptadecanoylglycerol (15-methyl-hexadecanoyl, iso-C17) + Diphosphate  (cytoplasm)
   Genes: WP_003565800.1 or LCA2362_RS0108330
   MetaNetX MNXR80501

94. isoheptadecanoyl-CDPdiacylglycerolsn-glycerol-3-phosphate 3-phosphatidyltransferase, EC 2.7.8.5
   CDP-1,2-diisoheptadecanoylglycerol (15-methyl-hexadecanoyl, iso-C17) + Glycerol 3-phosphate -> CMP + proton + Phosphatidylglycerophosphate (15-methyl-hexadecanoyl, iso-C17)  (cytoplasm)
   Genes: WP_003569518.1 or LCA2362_RS0106380
   MetaNetX MNXR28716

95. isoheptadecanoyl-Phosphatidylglycerophosphate phosphohydrolase, EC 3.1.3.27
   Water + Phosphatidylglycerophosphate (15-methyl-hexadecanoyl, iso-C17) -> Phosphatidylglycerol (15-methyl-hexadecanoyl, iso-C17) + hydrogenphosphate  (cytoplasm)
   Genes: WP_003566812.1
   MetaNetX MNXR28722

96. isoheptadecanoyl-CDPdiacylglycerol-serine O-phosphatidyltransferase, EC 2.7.8.8
   CDP-1,2-diisoheptadecanoylglycerol (15-methyl-hexadecanoyl, iso-C17) + L-serine -> CMP + proton + Phosphatidylserine (15-methyl-hexadecanoyl, iso-C17)  (cytoplasm)
   MetaNetX MNXR28683

97. isoheptadecanoyl-phosphatidylserine decarboxylase, EC 4.1.1.65
   proton + Phosphatidylserine (15-methyl-hexadecanoyl, iso-C17) -> Carbon dioxide + Phosphatidylethanolamine (15-methyl-hexadecanoyl, iso-C17)  (cytoplasm)
   MetaNetX MNXR28689

98. glycerol-3-phosphate cytidylyltransferase, EC 2.7.7.39
   CTP + Glycerol 3-phosphate + proton -> CDPglycerol + Diphosphate  (cytoplasm)
   MetaNetX MNXR99874

99. Glycerol-3-Phosphate Dehydrogenase (NAD), EC 1.1.1.94
   Glycerol 3-phosphate + Nicotinamide adenine dinucleotide <-> Dihydroxyacetone phosphate + proton + Nicotinamide adenine dinucleotide - reduced  (cytoplasm)
   Genes: LCA2362_RS0106250 or LCA2362_RS0106250
   MetaNetX MNXR2438

100. Alkaline Phosphatase, EC 3.1.3.1
   Dihydroxyacetone phosphate + Water -> glycerone + hydrogenphosphate  (cytoplasm)
   Genes: WP_003578622.1
   MetaNetX MNXR662

101. Acyl-CoA:glycerone-phosphate O-acyltransferase
   Acyl coenzyme A + Dihydroxyacetone phosphate <-> 1-acylglycerone 3-phosphate(2-) + Coenzyme A + proton  (cytoplasm)
   Genes: WP_003577890.1 or LCA2362_RS0114110

102. glycerol-3-phosphate dehydrogenase (NADP), EC 1.1.1.94
   Glycerol 3-phosphate + Nicotinamide adenine dinucleotide phosphate -> Dihydroxyacetone phosphate + proton + Nicotinamide adenine dinucleotide phosphate - reduced  (cytoplasm)
   Genes: LCA2362_RS0106250 or LCA2362_RS0106250
   Rhea 11099; KEGG R00844; MetaNetX MNXR99877

103. glycerol-3-phosphate dehydrogenase (ubiquinone-8), EC 1.1.99.5
   Glycerol 3-phosphate + Ubiquinone-8 -> Dihydroxyacetone phosphate + Ubiquinol-8  (cytoplasm)
   Genes: WP_003578279.1
   MetaNetX MNXR69074

104. glycerol-3-phosphate dehydrogenase (menaquinone-8), EC 1.1.99.5
   Glycerol 3-phosphate + Menaquinone 8 -> Dihydroxyacetone phosphate + Menaquinol 8  (cytoplasm)
   Genes: WP_003577950.1 or LCA2362_RS0100300
   MetaNetX MNXR26706

105. glycerol-3-phosphate dehydrogenase (demethylmenaquinone-8), EC 1.1.99.5
   2-Demethylmenaquinone 8 + Glycerol 3-phosphate -> 2-Demethylmenaquinol 8 + Dihydroxyacetone phosphate  (cytoplasm)
   Genes: WP_003577950.1 or LCA2362_RS0100300
   MetaNetX MNXR69075

106. glycerol 3 phosphate dehydrogenase FAD, EC 1.1.5.3
   Flavin adenine dinucleotide oxidized + Glycerol 3-phosphate -> Dihydroxyacetone phosphate + Flavin adenine dinucleotide reduced  (cytoplasm)
   Genes: LCA2362_RS0100300 or WP_003577950.1 or WP_003578279.1
   MetaNetX MNXR82937

107. Glycerophosphodiester glycerophosphohydrolase
   Glycerophosphodiester + Water <-> Glycerol 3-phosphate + proton + alcohol  (cytoplasm)
   Genes: WP_027111437.1

108. apolipoprotein N acyl transferase, EC 2.3.1.-
   Acetyl-CoA + Water + 2,3,4,5-Tetrahydrodipicolinate <-> N Acetyl L 2 amino 6 oxopimelate + Coenzyme A  (cytoplasm)
   Genes: LCA2362_RS0113880 or WP_003572973.1
   MetaNetX MNXR7835

109. CTP:D-fructose-6-phosphate 1-phosphotransferase
   CTP + D-Fructose 6-phosphate <-> CDP + D-Fructose 1,6-bisphosphate + proton  (cytoplasm)
   Genes: LCA2362_RS0102935

110. diacylglycerol kinase (n-C12:0), EC 2.7.1.107
   1,2-Diacyl-sn-glycerol (didodecanoyl, n-C12:0) + ATP -> ADP + proton + 1,2-didodecanoyl-sn-glycerol 3-phosphate  (cytoplasm)
   Genes: LCA2362_RS0101235 or WP_003564476.1 or WP_003578985.1 or WP_003565665.1 or WP_003566327.1
   MetaNetX MNXR94179

111. diacylglycerol kinase (n-C14:0), EC 2.7.1.107
   1,2-Diacyl-sn-glycerol (ditetradecanoyl, n-C14:0) + ATP -> ADP + proton + 1,2-ditetradecanoyl-sn-glycerol 3-phosphate  (cytoplasm)
   Genes: WP_003565665.1 or WP_003566327.1 or LCA2362_RS0101235 or WP_003564476.1 or WP_003578985.1
   MetaNetX MNXR94180

112. diacylglycerol kinase (n-C14:1), EC 2.7.1.107
   1,2-Diacyl-sn-glycerol (ditetradec-7-enoyl, n-C14:1) + ATP -> ADP + proton + 1,2-ditetradec-7-enoyl-sn-glycerol 3-phosphate  (cytoplasm)
   Genes: WP_003564476.1 or LCA2362_RS0101235 or WP_003578985.1 or WP_003566327.1 or WP_003565665.1
   MetaNetX MNXR94181

113. diacylglycerol kinase (n-C16:0), EC 2.7.1.107
   1,2-Diacyl-sn-glycerol (dihexadecanoyl, n-C16:0) + ATP -> ADP + proton + 1,2-dihexadecanoyl-sn-glycerol 3-phosphate  (cytoplasm)
   Genes: WP_003564476.1 or WP_003578985.1 or LCA2362_RS0101235 or WP_003566327.1 or WP_003565665.1
   MetaNetX MNXR82117

114. diacylglycerol kinase (n-C16:1), EC 2.7.1.107
   1,2-Diacyl-sn-glycerol (dihexadec-9-enoyl, n-C16:1) + ATP -> ADP + proton + 1,2-dihexadec-9-enoyl-sn-glycerol 3-phosphate  (cytoplasm)
   Genes: WP_003564476.1 or LCA2362_RS0101235 or WP_003578985.1 or WP_003566327.1 or WP_003565665.1
   MetaNetX MNXR94182

115. diacylglycerol kinase (n-C18:0), EC 2.7.1.107
   1,2-Diacyl-sn-glycerol (dioctadecanoyl, n-C18:0) + ATP -> ADP + proton + 1,2-dioctadecanoyl-sn-glycerol 3-phosphate  (cytoplasm)
   Genes: WP_003565665.1 or WP_003566327.1 or WP_003564476.1 or WP_003578985.1 or LCA2362_RS0101235
   MetaNetX MNXR94183

116. diacylglycerol kinase (n-C18:1), EC 2.7.1.107
   1,2-Diacyl-sn-glycerol (dioctadec-11-enoyl, n-C18:1) + ATP -> ADP + proton + 1,2-dioctadec-11-enoyl-sn-glycerol 3-phosphate  (cytoplasm)
   Genes: WP_003564476.1 or WP_003578985.1 or LCA2362_RS0101235 or WP_003565665.1 or WP_003566327.1
   MetaNetX MNXR94184

117. Ethanolamine-Phosphate Cytidylyltransferase, EC 2.7.7.14
   (2-Aminoethyl)phosphonate + CTP + proton -> CMP-2-aminoethylphosphonate + Diphosphate  (cytoplasm)
   Genes: LCA2362_RS0111470

118. Glycerol 1,2-cyclic phosphate 2-glycerophosphohydrolase
   Glycerol 1,2-cyclic phosphate + Water <-> DL-Glyceryl 1-phosphate  (cytoplasm)
   Genes: WP_027111437.1

119. Glycerophosphodiester Phosphodiesterase (Glycerophosphocholine), EC 3.1.4.2, 3.1.4.46
   sn-Glycero-3-phosphocholine + Water -> Choline + Glycerol 3-phosphate + proton  (cytoplasm)
   Genes: LCA2362_RS0102720 or LCA2362_RS0101025 or WP_003581437.1 or WP_027111437.1
   Rhea 16064; KEGG R01030; MetaNetX MNXR100410

120. Choline dehydrogenase (NADP)
   Choline + Nicotinamide adenine dinucleotide phosphate <-> betaine aldehyde + proton + Nicotinamide adenine dinucleotide phosphate - reduced  (cytoplasm)
   Genes: WP_003577982.1 or LCA2362_RS0100835 or LCA2362_RS0111565

121. Choline Kinase, EC 2.7.1.32
   ATP + Choline -> ADP + choline phosphate(1-) + proton  (cytoplasm)
   Genes: LCA2362_RS0101330 or WP_003579221.1
   Rhea 12840; KEGG R01021; MetaNetX MNXR96702

122. Glycerophosphodiester phosphodiesterase (Glycerophosphoethanolamine), EC 3.1.4.46
   sn-Glycero-3-phosphoethanolamine + Water -> Ethanolamine + Glycerol 3-phosphate + proton  (cytoplasm)
   Genes: LCA2362_RS0102720 or LCA2362_RS0101025 or WP_003581437.1 or WP_027111437.1
   MetaNetX MNXR2803

123. Glycerophosphodiester phosphodiesterase (Glycerophosphoglycerol), EC 3.1.4.46
   Glycerophosphoglycerol + Water -> Glycerol 3-phosphate + Glycerol + proton  (cytoplasm)
   Genes: LCA2362_RS0102720 or LCA2362_RS0101025 or WP_003581437.1
   MetaNetX MNXR69183

124. anteisoheptadecanoyl-Diacylglycerol kinase, EC 2.7.1.107
   1,2-Dianteisoheptadecanoyl-sn-glycerol + ATP -> ADP + proton + 1,2-dianteisoheptadecanoyl-sn-glycerol 3-phosphate (14-methyl-hexadecanoyl, anteiso-C17)  (cytoplasm)
   Genes: WP_003578985.1 or WP_003564476.1 or LCA2362_RS0101235 or WP_003566327.1 or WP_003565665.1
   MetaNetX MNXR28711

125. anteisopentadecanoyl-Diacylglycerol kinase, EC 2.7.1.107
   1,2-Dianteisopentadecanoyl-sn-glycerol + ATP -> ADP + proton + 1,2-dianteisopentadecanoyl-sn-glycerol 3-phosphate (12-methyl-tetradecanoyl, anteiso-C15)  (cytoplasm)
   Genes: WP_003566327.1 or WP_003565665.1 or WP_003564476.1 or WP_003578985.1 or LCA2362_RS0101235
   MetaNetX MNXR28714

126. isoheptadecanoyl-Diacylglycerol kinase, EC 2.7.1.107
   1,2-Diisoheptadecanoyl-sn-glycerol + ATP -> ADP + proton + 1,2-diisoheptadecanoyl-sn-glycerol 3-phosphate (15-methyl-hexadecanoyl, iso-C17)  (cytoplasm)
   Genes: LCA2362_RS0101235 or WP_003564476.1 or WP_003578985.1 or WP_003566327.1 or WP_003565665.1
   MetaNetX MNXR28710

127. isohexadecanoyl-Diacylglycerol kinase, EC 2.7.1.107
   1,2-Diisohexadecanoyl-sn-glycerol + ATP -> ADP + proton + 1,2-diisohexadecanoyl-sn-glycerol 3-phosphate (14-methyl-pentadecanoyl, iso-C16)  (cytoplasm)
   Genes: WP_003565665.1 or WP_003566327.1 or LCA2362_RS0101235 or WP_003564476.1 or WP_003578985.1
   MetaNetX MNXR28715

128. isopentadecanoyl-Diacylglycerol kinase, EC 2.7.1.107
   1,2-Diisopentadecanoyl-sn-glycerol + ATP -> ADP + proton + 1,2-diisopentadecanoyl-sn-glycerol 3-phosphate (13-methyl-tetradecanoyl, iso-C15)  (cytoplasm)
   Genes: WP_003578985.1 or WP_003564476.1 or LCA2362_RS0101235 or WP_003566327.1 or WP_003565665.1
   MetaNetX MNXR28713

129. isotetradecanoyl-Diacylglycerol kinase, EC 2.7.1.107
   1,2-Diisotetradecanoyl-sn-glycerol + ATP -> ADP + proton + 1,2-diisotetradecanoyl-sn-glycerol 3-phosphate (12-methyl-tridecanoyl, iso-C14)  (cytoplasm)
   Genes: WP_003564476.1 or WP_003578985.1 or LCA2362_RS0101235 or WP_003565665.1 or WP_003566327.1
   MetaNetX MNXR28712

130. Lysolecithin 2,3-acylmutase
   2-Acyl-Sn-Glycero-3-Phosphocholine <-> lysophosphatidylcholine  (cytoplasm)
   Genes: LCA2362_RS0112095 or LCA2362_RS0106240 or WP_003564385.1

131. Phosphoethanolamine Cytidyltransferase, EC 2.7.7.14
   CTP + O-phosphonatoethanaminium(1-) + proton -> CDP-ethanolamine(1-) + Diphosphate  (cytoplasm)
   Genes: LCA2362_RS0111470
   Rhea 24595; KEGG R02038; MetaNetX MNXR102498

132. Alkyl Acylglycerol Phosphoethanolamine Transferase
   1-alkyl 2-acylglycerol + CDP-ethanolamine(1-) + proton -> 1-alkyl 2-acylglycerol 3-phosphoethanolamine + CMP + Water  (cytoplasm)
   Genes: LCA2362_RS0103250 or WP_003578950.1

Subsystem: Glycerophospholipid metabolism